A KEGG organism pathway
Organism: Limosilactobacillus fermentum CECT 5716 (Prokaryotes > Bacteria > Bacilli > Limosilactobacillus)
The steps and any description are KEGG's general ones. This genome's genes are matched to them by orthology.

Genes:
  LC40_0962: DNA-directed RNA polymerase [K03043; EC 2.7.7.6]
  LC40_0961: DNA-directed RNA polymerase subunit beta' (RNAP subunit beta') (Transcriptase subunit beta') (RNA polymerase subunit beta') [K03046; EC 2.7.7.6]
  LC40_0955: DNA-directed RNA polymerase alpha subunit [K03040; EC 2.7.7.6]

The pathway described above: RNA polymerase - Limosilactobacillus fermentum CECT 5716
KEGG pathway lfr03020
Class: Genetic Information Processing > Transcription
